Biosynthesis of vancomycin group antibiotics in Haemophilus somnus (strain 2336)
Subsystem of Path2Models BMID000000141203, a genome-scale metabolic model of Haemophilus somnus (strain 2336). It holds 1 reaction and 2 genes.
The model assigns no subsystems; reactions are grouped by the KEGG pathway of their KEGG reaction, so a group may be only a fragment of its pathway. Arrows are two-way because the pipeline did not curate directions.

- H2O + dTDP-4-dehydro-6-deoxy-alpha-D-glucose ⇌ dTDP-alpha-D-glucose in the intracellular. dTDPglucose 4,6-hydro-lyase (EC 4.2.1.46), encoded by rfbB [HSM_1118] or MetaCyc_GHWT_1153_MONOMER. KEGG R06513.

Genes: rfbB, MetaCyc_GHWT_1153_MONOMER